One subsystem of 264636.0 (lanl/friendlyNets), a genome-scale metabolic model of Acholeplasma hippikon: 3 reactions.
The model file names no subsystems; reactions are grouped by the subsystem or pathway that their identifiers have in BiGG, VMH, KEGG or MetaCyc, so a group may be only a fragment of its pathway.

1. rxn43975_c0, EC 2.7.1.185
   ATP + Mevalonic acid -> (3R)-5-hydroxy-3-methyl-3-(phosphonatooxy)pentanoate + ADP + H+  (cytosol)

2. (R)-mevalonate 3-phosphate 5-hosphotransferase, EC 2.7.1.186
   ATP + (3R)-5-hydroxy-3-methyl-3-(phosphonatooxy)pentanoate -> (3R)-3-methyl-3,5-bis(phosphonatooxy)pentanoate + ADP + H+  (cytosol)

3. rxn41263_c0, EC 4.1.1.110
   H+ + (3R)-3-methyl-3,5-bis(phosphonatooxy)pentanoate -> Isopentenyl phosphate + Phosphate + CO2  (cytosol)

Subsystem: mevalonate pathway III (archaea)